Pathway: RNA polymerase - Sphingobium sp. CAP-1
KEGG pathway spca03020
Organism: Sphingobium sp. CAP-1 (Prokaryotes > Bacteria > Alphaproteobacteria > Sphingobium)
Genes are placed on KEGG's reference pathway by orthology. The organism may not use every step.
Only part of this genome's gene assignments is listed here.
Class: Genetic Information Processing > Transcription

## Genes
* rpoB (GL174_00780): DNA-directed RNA polymerase subunit beta [K03043; EC 2.7.7.6]
* rpoC (GL174_00775): DNA-directed RNA polymerase subunit beta' [K03046; EC 2.7.7.6]
* GL174_01795: DNA-directed RNA polymerase subunit omega [K03060; EC 2.7.7.6]
